Drug metabolism - cytochrome P450 in Alteromonas macleodii
Subsystem of MIT1002_2OrMore_SEED_model (C-CoMP-STC/GEM-mit1002), a genome-scale metabolic model of Alteromonas macleodii. It holds 4 reactions and 4 genes.
The model file names no subsystems; reactions are grouped by the subsystem or pathway that their identifiers have in BiGG, VMH, KEGG or MetaCyc, so a group may be only a fragment of its pathway.

1. 4 glutathionyl cyclophosphamide hydrolase (rxn11808_c0), EC 2.5.1.18
   GSH + Aldophosphamide <-> H2O + 4-Glutathionyl cyclophosphamide  (cytosol_0)
   Genes: MIT1002_03068

2. 4-hydroxy-5-phenyltetrahydro-1,3-oxazin-2-one:NAD+ oxidoreductase (rxn11838_c0), EC 1.1.1.1
   NAD + 4-Hydroxy-5-phenyltetrahydro-1,3-oxazin-2-one <-> NADH + H+ + 5-Phenyl-1,3-oxazinane-2,4-dione  (cytosol_0)
   Genes: MIT1002_03255 or MIT1002_00636 or MIT1002_02315

3. alcophosphamide:NAD+ oxidoreductase (rxn11809_c0), EC 1.1.1.1
   NADH + H+ + Aldophosphamide <-> NAD + Alcophosphamide  (cytosol_0)
   Genes: MIT1002_00636 or MIT1002_02315 or MIT1002_03255

4. 2-phenyl-1,3-propanediol monocarbamate:NAD+ oxidoreductase (rxn11834_c0), EC 1.1.1.1
   NAD + 2-Phenyl-1,3-propanediol monocarbamate <-> NADH + H+ + 3-Carbamoyl-2-phenylpropionaldehyde  (cytosol_0)
   Genes: MIT1002_03255 or MIT1002_02315 or MIT1002_00636

Genes: MIT1002_03068, MIT1002_03255, MIT1002_00636, MIT1002_02315